SRR9275336.asm1 (Gibbons-Lab/2021_microbiome_course_data): Iron uptake and metabolism
Organism: an organism or community that the file does not name
6 reactions and 2 genes.
The model file names no subsystems; reactions are grouped by the subsystem or pathway that their identifiers have in BiGG, VMH, KEGG or MetaCyc, so a group may be only a fragment of its pathway.

1. Iron transport from ferric dicitrate via ABC system  periplasm (FE3DCIT2abcpp)
   ATP [cytosol] + Fe(III)dicitrate [periplasm] + H2O [cytosol] → ADP [cytosol] + Fe(III)dicitrate [cytosol] + H+ [cytosol] + Phosphate [cytosol]
   Genes: k141_95_267

2. Ferric dicitrate chelation (FE3DCITCH)
   2 Citrate + Iron (Fe3+) ⇌ Fe(III)dicitrate  (cytosol)
   Genes: none (spontaneous)

3. Ferrypioverdine  Pputida specific  Ton dependent transport (FE3PYOVD2tonex)
   Ferrypyoverdine P putida KT2440 specific [extracellular space] + H+ [periplasm] → Ferrypyoverdine P putida KT2440 specific [periplasm] + H+ [cytosol]

4. Ferrypyoverdine  dissociation reduction  Pputida specific (FE3PYOVDDR2)
   2 Ferrypyoverdine P putida KT2440 specific + Reduced pyrroloquinoline-quinone ⇌ 2 Fe2+ + 2 H+ + Pyrroloquinoline-quinone + 2 Pyoverdine P putida specific  (periplasm)

5. Pyoverdine export system (PYOVD2tex)
   ATP [cytosol] + H2O [cytosol] + Pyoverdine P putida specific [periplasm] → ADP [cytosol] + H+ [cytosol] + Phosphate [cytosol] + Pyoverdine P putida specific [extracellular space]
   Genes: k141_66_37

6. Ferripyoverdine complex formation  P putida KT2440 specific (FE3PYOVDL2)
   Iron (Fe3+) + Pyoverdine P putida specific ⇌ Ferrypyoverdine P putida KT2440 specific  (extracellular space)
   Genes: none (spontaneous)

Genes: k141_95_267, k141_66_37